# Cardiolipin Biosynthesis CL(18:0/18:0/18:1(11Z)/20:4(5Z,8Z,11Z,14Z)) (SMP0093505, PW094526)

Organism: Rattus norvegicus
Category: Metabolic

## Description
Cardiolipin (CL) is an important component of the inner mitochondrial membrane where it constitutes about 20% of the total lipid composition. It is essential for the optimal function of numerous enzymes that are involved in mitochondrial energy metabolism (Wikipedia). Cardiolipin biosynthesis occurs mainly in the mitochondria, but there also exists an alternative synthesis route for CDP-diacylglycerol that takes place in the endoplasmic reticulum. This second route may supplement this pathway. All membrane-localized enzymes are coloured dark green in the image. First, dihydroxyacetone phosphate (or glycerone phosphate) from glycolysis is used by the cytosolic enzyme glycerol-3-phosphate dehydrogenase [NAD(+)] to synthesize sn-glycerol 3-phosphate. Second, the mitochondrial outer membrane enzyme glycerol-3-phosphate acyltransferase esterifies an acyl-group to the sn-1 position of sn-glycerol 3-phosphate to form 1-acyl-sn-glycerol 3-phosphate (lysophosphatidic acid or LPA). Third, the enzyme 1-acyl-sn-glycerol-3-phosphate acyltransferase converts LPA into phosphatidic acid (PA or 1,2-diacyl-sn-glycerol 3-phosphate) by esterifying an acyl-group to the sn-2 position of the glycerol backbone. PA is then transferred to the inner mitochondrial membrane to continue cardiolipin synthesis. Fourth, magnesium-dependent phosphatidate cytidylyltransferase catalyzes the conversion of PA into CDP-diacylglycerol. Fifth, CDP-diacylglycerol--glycerol-3-phosphate 3-phosphatidyltransferase synthesizes phosphatidylglycerophosphate (PGP). Sixth, phosphatidylglycerophosphatase and protein-tyrosine phosphatase dephosphorylates PGP to form phosphatidylglycerol (PG). Last, cardiolipin synthase catalyzes the synthesis of cardiolipin by transferring a phosphatidyl group from a second CDP-diacylglycerol to PG. It requires a divalent metal cation cofactor.

## Proteins
Phosphatidate cytidylyltransferase (Cds2, G3V8W2); Phosphatidylglycerophosphatase and protein-tyrosine phosphatase 1 (Ptpmt1, G3V7B6); CDP-diacylglycerol--glycerol-3-phosphate 3-phosphatidyltransferase (Pgs1, D4A5W8); Cardiolipin synthase (CMP-forming) (Crls1, Q5U2V5); Glycerol-3-phosphate dehydrogenase [NAD(+)] (Gpd1l, D3ZAP9); Glycerol-3-phosphate acyltransferase 2, mitochondrial (Gpat2, D3ZI76); 1-acylglycerol-3-phosphate O-acyltransferase 1

## Metabolites
CDP-DG(18:0/18:0); CDP-DG(18:1(11Z)/20:4(5Z,8Z,11Z,14Z)); CL(18:0/18:0/18:1(11Z)/20:4(5Z,8Z,11Z,14Z)); Coenzyme A; Cytidine monophosphate; Cytidine triphosphate; Dihydroxyacetone phosphate; Glycerol 3-phosphate; Hydrogen Ion; LPA(18:0/0:0); NAD; NADH; PA(18:0/18:0); PG(18:0/18:0); PGP(18:0/18:0); Phosphate; Pyrophosphate; Stearoyl-CoA; Water

## Reactions
1. NADH + Dihydroxyacetone phosphate + Hydrogen Ion => NAD + Glycerol 3-phosphate; enzyme: Glycerol-3-phosphate dehydrogenase [NAD(+)], cytoplasmic (Gpd1l)
2. Stearoyl-CoA + Glycerol 3-phosphate => Coenzyme A + LPA(18:0/0:0); enzyme: Glycerol-3-phosphate acyltransferase 2, mitochondrial (Gpat2)
3. Stearoyl-CoA + LPA(18:0/0:0) => Coenzyme A + PA(18:0/18:0); enzyme: 1-acylglycerol-3-phosphate O-acyltransferase 1
4. Transport: PA(18:0/18:0) [Mitochondrial Outer Membrane] => PA(18:0/18:0) [Mitochondrial Inner Membrane]
5. Cytidine triphosphate + PA(18:0/18:0) => Pyrophosphate + CDP-DG(18:0/18:0); enzyme: Phosphatidate cytidylyltransferase (Cds2); EC 2.7.7.41
6. CDP-DG(18:0/18:0) + Glycerol 3-phosphate => Cytidine monophosphate + PGP(18:0/18:0); enzyme: CDP-diacylglycerol--glycerol-3-phosphate 3-phosphatidyltransferase (Pgs1); EC 2.7.8.5
7. Water + PGP(18:0/18:0) => PG(18:0/18:0) + Phosphate; enzyme: Phosphatidylglycerophosphatase and protein-tyrosine phosphatase 1 (Ptpmt1)
8. PG(18:0/18:0) + CDP-DG(18:1(11Z)/20:4(5Z,8Z,11Z,14Z)) => Cytidine monophosphate + CL(18:0/18:0/18:1(11Z)/20:4(5Z,8Z,11Z,14Z)); enzyme: Cardiolipin synthase (CMP-forming) (Crls1)

## Linked pathways
Glycolysis via Dihydroxyacetone phosphate